# Metabolic pathways - Chitinophaga pendula (part 4 of 7)
KEGG pathway chf01100
Organism: Chitinophaga pendula (Prokaryotes > Bacteria > Bacteroidota > Chitinophaga)
Derived from the reference map by orthology, which does not show that the pathway is active here.
Only part of this genome's gene assignments is listed here.

Phenylacetate degradation, phenylaxetate => acetyl-CoA/succinyl-CoA (module M00878, partly present):
6. 3-Oxo-5,6-dehydrosuberyl-CoA <=> 5-Carboxy-2-pentenoyl-CoA. 3-Oxo-5,6-dehydrosuberyl-CoA + CoA <=> 5-Carboxy-2-pentenoyl-CoA + Acetyl-CoA (R09839, EC 2.3.1.223). Catalysed by 2-(1,2-epoxy-1,2-dihydrophenyl)acetyl-CoA isomerase: KTO58_24670.
7. 5-Carboxy-2-pentenoyl-CoA <=> (3S)-3-Hydroxyadipyl-CoA. 5-Carboxy-2-pentenoyl-CoA + H2O <=> (3S)-3-Hydroxyadipyl-CoA (R06942, EC 4.2.1.17). Catalysed by enoyl-CoA hydratase: KTO58_03800.
8. (3S)-3-Hydroxyadipyl-CoA <=> 3-Oxoadipyl-CoA. (3S)-3-Hydroxyadipyl-CoA + NAD+ <=> 3-Oxoadipyl-CoA + NADH + H+ (R06941, EC 1.1.1.157). Catalysed by 3-hydroxybutyryl-CoA dehydrogenase: KTO58_00580, KTO58_02570, KTO58_06905, KTO58_24205.
9. 3-Oxoadipyl-CoA <=> Succinyl-CoA. Succinyl-CoA + Acetyl-CoA <=> CoA + 3-Oxoadipyl-CoA (R00829, EC 2.3.1.16). Catalysed by acetyl-CoA acyltransferase: KTO58_13455, KTO58_28220.

Formaldehyde assimilation, serine pathway (module M00346, partly present):
1. Glycine <=> L-Serine. 5,10-Methylenetetrahydrofolate + Glycine + H2O <=> Tetrahydrofolate + L-Serine (R00945, EC 2.1.2.1). Catalysed by glycine hydroxymethyltransferase: KTO58_27005.
2. L-Serine <=> Hydroxypyruvate. Reaction R00588.
3. Hydroxypyruvate <=> D-Glycerate. D-Glycerate + NAD+ <=> Hydroxypyruvate + NADH + H+ (R01388, EC 1.1.1.29). Catalysed by glycerate dehydrogenase: KTO58_18475.
4. D-Glycerate <=> 2-Phospho-D-glycerate. D-Glycerate + ATP <=> 2-Phospho-D-glycerate + ADP (R08572, EC 2.7.1.165). Catalysed by glycerate 2-kinase: KTO58_19550.
5. 2-Phospho-D-glycerate <=> Phosphoenolpyruvate. Reaction R00658 (eno), as in step 9 of module M00001.
6. Phosphoenolpyruvate <=> Oxaloacetate. Reaction R00345 (KTO58_20065), as in step 3 of module M00173.
7. Oxaloacetate <=> (S)-Malate. Reaction R00342 (mdh), as in step 10 of module M00009.
8. (S)-Malate <=> L-Malyl-CoA. Reaction R01256.
9. L-Malyl-CoA <=> Glyoxylate. Reaction R00473.
10. Glyoxylate <=> Glycine. Reaction R00588.

Thiamine biosynthesis, prokaryotes, AIR (+ DXP/tyrosine) => TMP/TPP (module M00127, partly present):
1. Sulfur-carrier protein <=> Adenylyl-[sulfur-carrier protein]. Reaction R07459.
2. Adenylyl-[sulfur-carrier protein] <=> Thiocarboxy-[sulfur-carrier protein]. Reaction R07461.
3. New starting compound: L-Tyrosine <=> Iminoglycine. L-Tyrosine + S-Adenosyl-L-methionine + Reduced acceptor <=> Iminoglycine + 4-Cresol + 5'-Deoxyadenosine + L-Methionine + Acceptor (R10246, EC 4.1.99.19). Catalysed by 2-iminoacetate synthase: thiH (KTO58_24465).
4. 1-Deoxy-D-xylulose 5-phosphate + Iminoglycine + Thiocarboxy-[sulfur-carrier protein] <=> 2-[(2R,5Z)-2-Carboxy-4-methylthiazol-5(2H)-ylidene]ethyl phosphate. 1-Deoxy-D-xylulose 5-phosphate + Iminoglycine + Thiocarboxy-[sulfur-carrier protein] <=> 2-[(2R,5Z)-2-Carboxy-4-methylthiazol-5(2H)-ylidene]ethyl phosphate + Sulfur-carrier protein + 2 H2O (R10247, EC 2.8.1.10). Catalysed by thiazole synthase: KTO58_24470.
5. 2-[(2R,5Z)-2-Carboxy-4-methylthiazol-5(2H)-ylidene]ethyl phosphate <=> 2-(2-Carboxy-4-methylthiazol-5-yl)ethyl phosphate. Reaction R09977.
6. New starting compound: Aminoimidazole ribotide <=> 4-Amino-2-methyl-5-(phosphooxymethyl)pyrimidine. Aminoimidazole ribotide + S-Adenosyl-L-methionine <=> 4-Amino-2-methyl-5-(phosphooxymethyl)pyrimidine + 5'-Deoxyadenosine + L-Methionine + Formate + CO (R03472, EC 4.1.99.17). Catalysed by phosphomethylpyrimidine synthase: thiC (KTO58_24490).
7. 4-Amino-2-methyl-5-(phosphooxymethyl)pyrimidine <=> 4-Amino-5-hydroxymethyl-2-methylpyrimidine diphosphate. ATP + 4-Amino-2-methyl-5-(phosphooxymethyl)pyrimidine <=> ADP + 4-Amino-5-hydroxymethyl-2-methylpyrimidine diphosphate (R04509, EC 2.7.4.7). Catalysed by hydroxymethylpyrimidine/phosphomethylpyrimidine kinase: KTO58_24480.
8. 4-Amino-5-hydroxymethyl-2-methylpyrimidine diphosphate + 2-(2-Carboxy-4-methylthiazol-5-yl)ethyl phosphate <=> Thiamin monophosphate. 4-Amino-5-hydroxymethyl-2-methylpyrimidine diphosphate + 2-(2-Carboxy-4-methylthiazol-5-yl)ethyl phosphate <=> Thiamin monophosphate + Diphosphate + CO2 (R10712, EC 2.5.1.3). Catalysed by thiamine-phosphate pyrophosphorylase: KTO58_24475.
9. Thiamin monophosphate <=> Thiamin diphosphate. ATP + Thiamin monophosphate <=> ADP + Thiamin diphosphate (R00617, EC 2.7.4.16). Catalysed by thiamine-monophosphate kinase: thiL (KTO58_22395).

De novo pyrimidine biosynthesis, glutamine (+ PRPP) => UMP (module M00051, partly present):
1. L-Glutamine <=> Carbamoyl phosphate. 2 ATP + L-Glutamine + HCO3- + H2O <=> 2 ADP + Orthophosphate + L-Glutamate + Carbamoyl phosphate (R00575, EC 6.3.5.5). Catalysed by carbamoyl-phosphate synthase large subunit: carB (KTO58_22860); carbamoyl-phosphate synthase small subunit: carA (KTO58_18515).
2. Carbamoyl phosphate <=> N-Carbamoyl-L-aspartate. Carbamoyl phosphate + L-Aspartate <=> Orthophosphate + N-Carbamoyl-L-aspartate (R01397, EC 2.1.3.2). Catalysed by aspartate carbamoyltransferase catalytic subunit: KTO58_10435.
3. N-Carbamoyl-L-aspartate <=> (S)-Dihydroorotate. (S)-Dihydroorotate + H2O <=> N-Carbamoyl-L-aspartate (R01993, EC 3.5.2.3). Catalysed by dihydroorotase: KTO58_06645, KTO58_28270.
4. (S)-Dihydroorotate <=> Orotate. (S)-Dihydroorotate + Quinone <=> Orotate + Hydroquinone (R01868, EC 1.3.5.2). Catalysed by dihydroorotate dehydrogenase: KTO58_27280.
5. Orotate + 5-Phospho-alpha-D-ribose 1-diphosphate <=> Orotidine 5'-phosphate. Orotidine 5'-phosphate + Diphosphate <=> Orotate + 5-Phospho-alpha-D-ribose 1-diphosphate (R01870, EC 2.4.2.10). Catalysed by orotate phosphoribosyltransferase: pyrE (KTO58_04190).
6. Orotidine 5'-phosphate <=> UMP. Orotidine 5'-phosphate <=> UMP + CO2 (R00965, EC 4.1.1.23). Catalysed by orotidine-5'-phosphate decarboxylase: pyrF (KTO58_02600).

Pimeloyl-ACP biosynthesis, BioC-BioH pathway, malonyl-ACP => pimeloyl-ACP (module M00572, partly present):
1. Malonyl-[acyl-carrier protein] <=> Malonyl-[acp] methyl ester. Reaction R09543.
2. Malonyl-[acp] methyl ester <=> 3-Ketoglutaryl-[acp] methyl ester. Malonyl-[acp] methyl ester + Malonyl-[acyl-carrier protein] <=> 3-Ketoglutaryl-[acp] methyl ester + CO2 + Acyl-carrier protein (R10115, EC 2.3.1.179, 2.3.1.41). Catalysed by 3-oxoacyl-[acyl-carrier-protein] synthase I: KTO58_00970, KTO58_17715, KTO58_17740, KTO58_17765; 3-oxoacyl-[acyl-carrier-protein] synthase II: fabF.
3. 3-Ketoglutaryl-[acp] methyl ester <=> 3-Hydroxyglutaryl-[acp] methyl ester. 3-Ketoglutaryl-[acp] methyl ester + NADPH + H+ <=> 3-Hydroxyglutaryl-[acp] methyl ester + NADP+ (R10116, EC 1.1.1.100). Catalysed by 3-oxoacyl-[acyl-carrier protein] reductase: KTO58_04965, KTO58_15665, fabG, KTO58_19190.
4. 3-Hydroxyglutaryl-[acp] methyl ester <=> Enoylglutaryl-[acp] methyl ester. Reaction R10117.
5. Enoylglutaryl-[acp] methyl ester <=> Glutaryl-[acp] methyl ester. Enoylglutaryl-[acp] methyl ester + NADPH + H+ <=> Glutaryl-[acp] methyl ester + NADP+ (R10118, EC 1.3.1.10). Catalysed by enoyl-[acyl-carrier protein] reductase I: KTO58_00740.
6. Glutaryl-[acp] methyl ester <=> 3-Ketopimeloyl-[acp] methyl ester. Glutaryl-[acp] methyl ester + Malonyl-[acyl-carrier protein] <=> 3-Ketopimeloyl-[acp] methyl ester + CO2 + Acyl-carrier protein (R10119, EC 2.3.1.179, 2.3.1.41). Catalysed by 3-oxoacyl-[acyl-carrier-protein] synthase I: KTO58_00970, KTO58_17715, KTO58_17740, KTO58_17765; 3-oxoacyl-[acyl-carrier-protein] synthase II: fabF.
7. 3-Ketopimeloyl-[acp] methyl ester <=> 3-Hydroxypimeloyl-[acp] methyl ester. 3-Ketopimeloyl-[acp] methyl ester + NADPH + H+ <=> 3-Hydroxypimeloyl-[acp] methyl ester + NADP+ (R10120, EC 1.1.1.100). Catalysed by 3-oxoacyl-[acyl-carrier protein] reductase: KTO58_04965, KTO58_15665, fabG, KTO58_19190.
8. 3-Hydroxypimeloyl-[acp] methyl ester <=> Enoylpimeloyl-[acp] methyl ester. Reaction R10121.
9. Enoylpimeloyl-[acp] methyl ester <=> Pimeloyl-[acyl-carrier protein] methyl ester. Enoylpimeloyl-[acp] methyl ester + NADPH + H+ <=> Pimeloyl-[acyl-carrier protein] methyl ester + NADP+ (R10122, EC 1.3.1.10). Catalysed by enoyl-[acyl-carrier protein] reductase I: KTO58_00740.
10. Pimeloyl-[acyl-carrier protein] methyl ester <=> Pimeloyl-[acyl-carrier protein]. Reaction R09725.

Arginine biosynthesis, glutamate => acetylcitrulline => arginine (module M00845, partly present):
1. L-Glutamate <=> N-Acetyl-L-glutamate. Reaction R00259.
2. N-Acetyl-L-glutamate <=> N-Acetyl-L-glutamate 5-phosphate. ATP + N-Acetyl-L-glutamate <=> ADP + N-Acetyl-L-glutamate 5-phosphate (R02649, EC 2.7.2.8). Catalysed by acetylglutamate kinase: argB (KTO58_02170).
3. N-Acetyl-L-glutamate 5-phosphate <=> N-Acetyl-L-glutamate 5-semialdehyde. N-Acetyl-L-glutamate 5-semialdehyde + Orthophosphate + NADP+ <=> N-Acetyl-L-glutamate 5-phosphate + NADPH + H+ (R03443, EC 1.2.1.38). Catalysed by N-acetyl-gamma-glutamyl-phosphate reductase: argC (KTO58_02155).
4. N-Acetyl-L-glutamate 5-semialdehyde <=> N-Acetylornithine. N-Acetylornithine + 2-Oxoglutarate <=> N-Acetyl-L-glutamate 5-semialdehyde + L-Glutamate (R02283, EC 2.6.1.11). Catalysed by acetylornithine/N-succinyldiaminopimelate aminotransferase: KTO58_02160.
5. N-Acetylornithine + Carbamoyl phosphate <=> N-Acetyl-L-citrulline. Reaction R07245.
6. N-Acetyl-L-citrulline <=> L-Citrulline. N-Acetyl-L-citrulline + H2O <=> Acetate + L-Citrulline (R09107, EC 3.5.1.16). Catalysed by acetylornithine deacetylase: KTO58_02175.
7. L-Citrulline + L-Aspartate <=> N-(L-Arginino)succinate. ATP + L-Citrulline + L-Aspartate <=> AMP + Diphosphate + N-(L-Arginino)succinate (R01954, EC 6.3.4.5). Catalysed by argininosuccinate synthase: argG (KTO58_02150).
8. N-(L-Arginino)succinate <=> L-Arginine + Fumarate. N-(L-Arginino)succinate <=> Fumarate + L-Arginine (R01086, EC 4.3.2.1). Catalysed by argininosuccinate lyase: argH (KTO58_02180).

PreQ1 biosynthesis, GTP => 7-Aminomethyl-7-deazaguanine (module M00988, partly present):
1. GTP <=> Formamidopyrimidine nucleoside triphosphate. Reaction R00428 (folE), as in step 1 of module M00126.
2. Formamidopyrimidine nucleoside triphosphate <=> 2,5-Diaminopyrimidine nucleoside triphosphate. Reaction R05046 (folE), as in step 2 of module M00126.
3. 2,5-Diaminopyrimidine nucleoside triphosphate <=> 2,5-Diamino-6-(5'-triphosphoryl-3',4'-trihydroxy-2'-oxopentyl)-amino-4-oxopyrimidine. Reaction R05048 (folE), as in step 3 of module M00126.
4. 2,5-Diamino-6-(5'-triphosphoryl-3',4'-trihydroxy-2'-oxopentyl)-amino-4-oxopyrimidine <=> 7,8-Dihydroneopterin 3'-triphosphate. Reaction R04639 (folE), as in step 4 of module M00126.
5. 7,8-Dihydroneopterin 3'-triphosphate <=> 6-Carboxy-5,6,7,8-tetrahydropterin. 7,8-Dihydroneopterin 3'-triphosphate + H2O <=> 6-Carboxy-5,6,7,8-tetrahydropterin + Acetaldehyde + Triphosphate (R09959, EC 4.1.2.50). Catalysed by 6-pyruvoyltetrahydropterin/6-carboxytetrahydropterin synthase: KTO58_00275, KTO58_11675.
6. 6-Carboxy-5,6,7,8-tetrahydropterin <=> 7-Carboxy-7-carbaguanine. 6-Carboxy-5,6,7,8-tetrahydropterin <=> 7-Carboxy-7-carbaguanine + Ammonia (R10002, EC 4.3.99.3). Catalysed by 7-carboxy-7-deazaguanine synthase: KTO58_00365.
7. 7-Carboxy-7-carbaguanine <=> 7-Cyano-7-carbaguanine. Reaction R09978.
8. 7-Cyano-7-carbaguanine <=> 7-Aminomethyl-7-carbaguanine. Reaction R07605.

Shikimate pathway, phosphoenolpyruvate + erythrose-4P => chorismate (module M00022, partly present):
1. Phosphoenolpyruvate + D-Erythrose 4-phosphate <=> 2-Dehydro-3-deoxy-D-arabino-heptonate 7-phosphate. Reaction R01826.
2. 2-Dehydro-3-deoxy-D-arabino-heptonate 7-phosphate <=> 3-Dehydroquinate. 2-Dehydro-3-deoxy-D-arabino-heptonate 7-phosphate <=> 3-Dehydroquinate + Orthophosphate (R03083, EC 4.2.3.4). Catalysed by 3-dehydroquinate synthase: aroB (KTO58_17315), KTO58_27115.
3. 3-Dehydroquinate <=> 3-Dehydroshikimate. 3-Dehydroquinate <=> 3-Dehydroshikimate + H2O (R03084, EC 4.2.1.10). Catalysed by 3-dehydroquinate dehydratase II: aroQ (KTO58_15880).
4. 3-Dehydroshikimate <=> Shikimate. Reaction R02413.
5. Shikimate <=> Shikimate 3-phosphate. ATP + Shikimate <=> ADP + Shikimate 3-phosphate (R02412, EC 2.7.1.71). Catalysed by shikimate kinase: KTO58_03925.
6. Shikimate 3-phosphate <=> 5-O-(1-Carboxyvinyl)-3-phosphoshikimate. Phosphoenolpyruvate + Shikimate 3-phosphate <=> Orthophosphate + 5-O-(1-Carboxyvinyl)-3-phosphoshikimate (R03460, EC 2.5.1.19). Catalysed by 3-phosphoshikimate 1-carboxyvinyltransferase: aroA (KTO58_17310).
7. 5-O-(1-Carboxyvinyl)-3-phosphoshikimate <=> Chorismate. 5-O-(1-Carboxyvinyl)-3-phosphoshikimate <=> Chorismate + Orthophosphate (R01714, EC 4.2.3.5). Catalysed by chorismate synthase: KTO58_17305.

Pyrimidine deoxyribonucleotide biosynthesis, UDP => dTTP (module M00938, partly present):
1. UDP <=> dUDP. Reaction R02018 (KTO58_17005, KTO58_26010, KTO58_17000), as in step 7 of module M00053.
2. dUDP <=> dUTP. Reaction R02331 (KTO58_10280), as in step 8 of module M00053.
3. dUTP <=> dUMP. dUTP + H2O <=> dUMP + Diphosphate (R02100, EC 3.6.1.23). Catalysed by dUTP diphosphatase: dut (KTO58_21520).
4. dUMP <=> dTMP. dUMP + 5,10-Methylenetetrahydrofolate <=> Dihydrofolate + dTMP (R02101, EC 2.1.1.45). Catalysed by thymidylate synthase: KTO58_16195.
5. dTMP <=> dTDP. Reaction R02094.
6. dTDP <=> dTTP. ATP + dTDP <=> ADP + dTTP (R02093, EC 2.7.4.6). Catalysed by nucleoside-diphosphate kinase: KTO58_10280.

NAD biosynthesis, tryptophan => quinolinate => NAD (module M00912, partly present):
1. L-Tryptophan <=> L-Formylkynurenine. L-Tryptophan + Oxygen <=> L-Formylkynurenine (R00678, EC 1.13.11.11). Catalysed by tryptophan 2,3-dioxygenase: KTO58_22480.
2. L-Formylkynurenine <=> L-Kynurenine. Reaction R01959.
3. L-Kynurenine <=> 3-Hydroxy-L-kynurenine. Reaction R01960.
4. 3-Hydroxy-L-kynurenine <=> 3-Hydroxyanthranilate. 3-Hydroxy-L-kynurenine + H2O <=> 3-Hydroxyanthranilate + L-Alanine (R02668, EC 3.7.1.3). Catalysed by kynureninase: kynU (KTO58_21650).
5. 3-Hydroxyanthranilate <=> 2-Amino-3-carboxymuconate semialdehyde. Reaction R02665.
6. 2-Amino-3-carboxymuconate semialdehyde <=> Quinolinate. Quinolinate + H2O <=> 2-Amino-3-carboxymuconate semialdehyde (R04293). Non-enzymatic.
7. Quinolinate <=> Nicotinate D-ribonucleotide. Reaction R03348 (nadC), as in step 3 of module M00115.
8. Nicotinate D-ribonucleotide <=> Deamino-NAD+. Reaction R03005 (KTO58_23705), as in step 4 of module M00115.
9. Deamino-NAD+ <=> NAD+. Reaction R00257 (KTO58_26230, KTO58_28080), as in step 5 of module M00115.

Menaquinone biosynthesis, futalosine pathway (module M00930, partly present):
1. Chorismate <=> 3-[(1-Carboxyvinyl)oxy]benzoate. Chorismate <=> 3-[(1-Carboxyvinyl)oxy]benzoate + H2O (R10666, EC 4.2.1.151). Catalysed by chorismate dehydratase: KTO58_09805.
2. 3-[(1-Carboxyvinyl)oxy]benzoate <=> 6-Amino-6-deoxyfutalosine. S-Adenosyl-L-methionine + 3-[(1-Carboxyvinyl)oxy]benzoate + H2O <=> 6-Amino-6-deoxyfutalosine + L-Methionine + HCO3- (R10667, EC 2.5.1.120). Catalysed by aminodeoxyfutalosine synthase: mqnE (KTO58_12415).
3. 6-Amino-6-deoxyfutalosine <=> Futalosine. Reaction R10695.
4. Futalosine <=> Dehypoxanthine futalosine. Futalosine + H2O <=> Dehypoxanthine futalosine + Hypoxanthine (R08587, EC 3.2.2.26). Catalysed by futalosine hydrolase: mqnB (KTO58_00270).
5. Dehypoxanthine futalosine <=> Cyclic dehypoxanthine futalosine. Dehypoxanthine futalosine + S-Adenosyl-L-methionine <=> Cyclic dehypoxanthine futalosine + 5'-Deoxyadenosine + L-Methionine (R08588, EC 1.21.98.1). Catalysed by cyclic dehypoxanthinyl futalosine synthase: mqnC (KTO58_24155).
6. Cyclic dehypoxanthine futalosine <=> 1,4-Dihydroxy-6-naphthoate. Cyclic dehypoxanthine futalosine <=> 1,4-Dihydroxy-6-naphthoate + Glycerone (R08589, EC 4.1.99.29). Catalysed by 5,8-dihydroxy-2-naphthoate synthase: KTO58_00265.

UDP-MurNAc biosynthesis, Fru-6P => UDP-MurNAc (module M00995, partly present):
1. D-Fructose 6-phosphate <=> D-Glucosamine 6-phosphate. L-Glutamine + D-Fructose 6-phosphate <=> L-Glutamate + D-Glucosamine 6-phosphate (R00768, EC 2.6.1.16). Catalysed by glutamine---fructose-6-phosphate transaminase (isomerizing): glmS (KTO58_16830).
2. D-Glucosamine 6-phosphate <=> alpha-D-Glucosamine 1-phosphate. Reaction R02060.
3. alpha-D-Glucosamine 1-phosphate <=> N-Acetyl-alpha-D-glucosamine 1-phosphate. Reaction R05332.
4. N-Acetyl-alpha-D-glucosamine 1-phosphate <=> UDP-N-acetyl-alpha-D-glucosamine. Reaction R00416.
5. UDP-N-acetyl-alpha-D-glucosamine <=> UDP-N-acetyl-3-(1-carboxyvinyl)-D-glucosamine. Phosphoenolpyruvate + UDP-N-acetyl-alpha-D-glucosamine <=> UDP-N-acetyl-3-(1-carboxyvinyl)-D-glucosamine + Orthophosphate (R00660, EC 2.5.1.7). Catalysed by UDP-N-acetylglucosamine 1-carboxyvinyltransferase: murA (KTO58_22470).
6. UDP-N-acetyl-3-(1-carboxyvinyl)-D-glucosamine <=> UDP-N-acetylmuramate. UDP-N-acetylmuramate + NAD+ <=> UDP-N-acetyl-3-(1-carboxyvinyl)-D-glucosamine + NADH + H+ (R03191, EC 1.3.1.98). Catalysed by UDP-N-acetylmuramate dehydrogenase: murB (KTO58_01950). Alternatively: UDP-N-acetylmuramate + NADP+ <=> UDP-N-acetyl-3-(1-carboxyvinyl)-D-glucosamine + NADPH + H+ (R03192, EC 1.3.1.98). Catalysed by UDP-N-acetylmuramate dehydrogenase: murB.

CDP-Abe biosynthesis, Glc-1P => CDP-Abe (module M01030, partly present):
1. D-Glucose 1-phosphate <=> CDP-glucose. CTP + D-Glucose 1-phosphate <=> Diphosphate + CDP-glucose (R00956, EC 2.7.7.33). Catalysed by glucose-1-phosphate cytidylyltransferase: rfbF (KTO58_25280).
2. CDP-glucose <=> CDP-4-dehydro-6-deoxy-D-glucose. CDP-glucose <=> CDP-4-dehydro-6-deoxy-D-glucose + H2O (R02426, EC 4.2.1.45). Catalysed by CDP-glucose 4,6-dehydratase: rfbG (KTO58_25275).
3. CDP-4-dehydro-6-deoxy-D-glucose <=> CDP-4-dehydro-3,6-dideoxy-D-glucose. CDP-4-dehydro-3,6-dideoxy-D-glucose + NAD+ + H2O <=> CDP-4-dehydro-6-deoxy-D-glucose + NADH + H+ (R03391, EC 1.17.1.1). Catalysed by CDP-4-dehydro-6-deoxyglucose reductase, E1: rfbH (KTO58_25270). Alternatively: CDP-4-dehydro-3,6-dideoxy-D-glucose + NADP+ + H2O <=> CDP-4-dehydro-6-deoxy-D-glucose + NADPH + H+ (R03392, EC 1.17.1.1). Catalysed by CDP-4-dehydro-6-deoxyglucose reductase, E1: rfbH.
4. CDP-4-dehydro-3,6-dideoxy-D-glucose <=> CDP-abequose. Reaction R08711.

Phenylalanine biosynthesis, chorismate => phenylpyruvate => phenylalanine (module M00024, partly present):
1. Chorismate <=> Prephenate (R01715, EC 5.4.99.5). Catalysed by chorismate mutase: KTO58_17320.
2. Prephenate <=> Phenylpyruvate. Prephenate <=> Phenylpyruvate + H2O + CO2 (R01373, EC 4.2.1.51). Catalysed by prephenate dehydratase: KTO58_17335.
3. Phenylpyruvate <=> L-Phenylalanine. L-Phenylalanine + 2-Oxoglutarate <=> Phenylpyruvate + L-Glutamate (R00694, EC 2.6.1.1, 2.6.1.9). Catalysed by aspartate aminotransferase: KTO58_03995, KTO58_18510, KTO58_24520; histidinol-phosphate aminotransferase: hisC.

Tyrosine biosynthesis, chorismate => HPP => tyrosine (module M00025, partly present):
1. Chorismate <=> Prephenate. Reaction R01715 (KTO58_17320), as in step 1 of module M00024.
2. Prephenate <=> 3-(4-Hydroxyphenyl)pyruvate. Prephenate + NAD+ <=> 3-(4-Hydroxyphenyl)pyruvate + CO2 + NADH + H+ (R01728, EC 1.3.1.12). Catalysed by prephenate dehydrogenase: KTO58_17325.
3. 3-(4-Hydroxyphenyl)pyruvate <=> L-Tyrosine. L-Tyrosine + 2-Oxoglutarate <=> 3-(4-Hydroxyphenyl)pyruvate + L-Glutamate (R00734, EC 2.6.1.1, 2.6.1.9). Catalysed by aspartate aminotransferase: KTO58_03995, KTO58_18510, KTO58_24520; histidinol-phosphate aminotransferase: hisC.

Methionine degradation (module M00035, partly present):
1. L-Methionine <=> S-Adenosyl-L-methionine. Orthophosphate + Diphosphate + S-Adenosyl-L-methionine <=> ATP + L-Methionine + H2O (R00177, EC 2.5.1.6). Catalysed by S-adenosylmethionine synthetase: metK (KTO58_08475).
2. S-Adenosyl-L-methionine <=> S-Adenosyl-L-homocysteine. Reaction R04858.
3. S-Adenosyl-L-homocysteine <=> L-Homocysteine. S-Adenosyl-L-homocysteine + H2O <=> Adenosine + L-Homocysteine (R00192, EC 3.13.2.1). Catalysed by adenosylhomocysteinase: ahcY (KTO58_16510).
4. L-Serine + L-Homocysteine <=> L-Cystathionine. L-Serine + L-Homocysteine <=> L-Cystathionine + H2O (R01290, EC 4.2.1.22). Catalysed by cystathionine beta-synthase: KTO58_08345.

C1-unit interconversion, prokaryotes (module M00140, partly present):
1. Tetrahydrofolate <=> 5,10-Methylenetetrahydrofolate. Reaction R00945 (KTO58_27005), as in step 1 of module M00346.
2. 5,10-Methylenetetrahydrofolate <=> 5,10-Methenyltetrahydrofolate. 5,10-Methylenetetrahydrofolate + NADP+ <=> 5,10-Methenyltetrahydrofolate + NADPH (R01220, EC 1.5.1.5). Catalysed by methylenetetrahydrofolate dehydrogenase (NADP+) / methenyltetrahydrofolate cyclohydrolase: folD (KTO58_00370).
3. 5,10-Methenyltetrahydrofolate <=> 10-Formyltetrahydrofolate. 5,10-Methenyltetrahydrofolate + H2O <=> 10-Formyltetrahydrofolate + H+ (R01655, EC 3.5.4.9). Catalysed by methylenetetrahydrofolate dehydrogenase (NADP+) / methenyltetrahydrofolate cyclohydrolase: folD.
4. 10-Formyltetrahydrofolate <=> Tetrahydrofolate. Reaction R00943.

Propanoyl-CoA metabolism, propanoyl-CoA => succinyl-CoA (module M00741, partly present):
1. Propanoyl-CoA <=> (S)-Methylmalonyl-CoA. ATP + Propanoyl-CoA + HCO3- <=> ADP + Orthophosphate + (S)-Methylmalonyl-CoA (R01859, EC 6.4.1.3). Catalysed by propionyl-CoA carboxylase beta subunit: KTO58_15855.
2. (S)-Methylmalonyl-CoA <=> (R)-Methylmalonyl-CoA. (R)-Methylmalonyl-CoA <=> (S)-Methylmalonyl-CoA (R02765, EC 5.1.99.1). Catalysed by methylmalonyl-CoA/ethylmalonyl-CoA epimerase: mce (KTO58_26290).
3. (R)-Methylmalonyl-CoA <=> Succinyl-CoA (R00833, EC 5.4.99.2). Catalysed by methylmalonyl-CoA mutase, N-terminal domain: KTO58_03980; methylmalonyl-CoA mutase, C-terminal domain: KTO58_26365.

Assimilatory sulfate reduction, sulfate => H2S (module M00176, partly present):
1. Sulfate <=> Adenylyl sulfate. ATP + Sulfate <=> Diphosphate + Adenylyl sulfate (R00529, EC 2.7.7.4). Catalysed by sulfate adenylyltransferase subunit 1: KTO58_16705; sulfate adenylyltransferase subunit 2: cysD (KTO58_16700).
2. Adenylyl sulfate <=> 3'-Phosphoadenylyl sulfate. Reaction R00509.
3. 3'-Phosphoadenylyl sulfate <=> Sulfite. Thioredoxin + 3'-Phosphoadenylyl sulfate <=> Thioredoxin disulfide + Sulfite + Adenosine 3',5'-bisphosphate (R02021, EC 1.8.4.8). Catalysed by phosphoadenosine phosphosulfate reductase: KTO58_16695.
4. Sulfite <=> Hydrogen sulfide. Hydrogen sulfide + 6 Oxidized ferredoxin + 3 H2O <=> Sulfite + 6 Reduced ferredoxin + 6 H+ (R00859, EC 1.8.7.1). Catalysed by sulfite reductase (ferredoxin): KTO58_01540.

Galactose degradation, Leloir pathway, galactose => alpha-D-glucose-1P (module M00632, partly present):
1. D-Galactose <=> alpha-D-Galactose (R10619, EC 5.1.3.3). Catalysed by aldose 1-epimerase: KTO58_19675, KTO58_25395.
2. alpha-D-Galactose <=> alpha-D-Galactose 1-phosphate. ATP + alpha-D-Galactose <=> ADP + alpha-D-Galactose 1-phosphate (R01092, EC 2.7.1.6). Catalysed by galactokinase: galK (KTO58_20100).
3. alpha-D-Galactose 1-phosphate + UDP-glucose <=> UDP-alpha-D-galactose + D-Glucose 1-phosphate. Reaction R00955.
4. UDP-alpha-D-galactose <=> UDP-glucose. UDP-glucose <=> UDP-alpha-D-galactose (R00291, EC 5.1.3.2). Catalysed by UDP-glucose 4-epimerase: galE (KTO58_26695).

Galacturonate degradation, bacteria, galacturonate => pyruvate + glyceraldehyde-3P (module M00631, partly present):
1. D-Galacturonate <=> D-Tagaturonate (R01983, EC 5.3.1.12). Catalysed by glucuronate isomerase: uxaC (KTO58_01020).
2. D-Tagaturonate <=> D-Altronate. D-Altronate + NAD+ <=> D-Tagaturonate + NADH + H+ (R02555, EC 1.1.1.58). Catalysed by tagaturonate reductase: KTO58_01015.
3. D-Altronate <=> 2-Dehydro-3-deoxy-D-gluconate. D-Altronate <=> 2-Dehydro-3-deoxy-D-gluconate + H2O (R01540, EC 4.2.1.7). Catalysed by altronate hydrolase: KTO58_01040.
4. 2-Dehydro-3-deoxy-D-gluconate <=> 2-Dehydro-3-deoxy-6-phospho-D-gluconate. Reaction R01541.
5. 2-Dehydro-3-deoxy-6-phospho-D-gluconate <=> Pyruvate + D-Glyceraldehyde 3-phosphate. Reaction R05605.

Hydroxyproline degradation, trans-4-hydroxy-L-proline => 2-oxoglutarate (module M00948, partly present):
1. Hydroxyproline <=> cis-4-Hydroxy-D-proline (R03296, EC 5.1.1.8). Catalysed by 4-hydroxyproline epimerase: KTO58_02740.
2. cis-4-Hydroxy-D-proline <=> 1-Pyrroline-4-hydroxy-2-carboxylate. Reaction R11428.
3. 1-Pyrroline-4-hydroxy-2-carboxylate <=> 2,5-Dioxopentanoate. 1-Pyrroline-4-hydroxy-2-carboxylate + H2O <=> 2,5-Dioxopentanoate + Ammonia (R02280, EC 3.5.4.22). Catalysed by 1-pyrroline-4-hydroxy-2-carboxylate deaminase: KTO58_02730.
4. 2,5-Dioxopentanoate <=> 2-Oxoglutarate. 2,5-Dioxopentanoate + NADP+ + H2O <=> 2-Oxoglutarate + NADPH + H+ (R00264, EC 1.2.1.26, 1.2.1.3). Catalysed by aldehyde dehydrogenase (NAD+): KTO58_25580, KTO58_27725; 2,5-dioxopentanoate dehydrogenase: KTO58_02735.

Guanine ribonucleotide degradation, GMP => Urate (module M00959, partly present):
1. GMP <=> Guanosine. GMP + H2O <=> Guanosine + Orthophosphate (R01227, EC 3.1.3.5). Catalysed by 5'-nucleotidase: KTO58_26335; 5'/3'-nucleotidase: surE (KTO58_28420).
2. Guanosine <=> Guanine. Guanosine + Orthophosphate <=> Guanine + alpha-D-Ribose 1-phosphate (R02147, EC 2.4.2.1). Catalysed by purine-nucleoside phosphorylase: KTO58_01750, KTO58_27205.
3. Guanine <=> Xanthine. Guanine + H2O <=> Xanthine + Ammonia (R01676, EC 3.5.4.3). Catalysed by guanine deaminase: KTO58_06065.
4. Xanthine <=> Urate. Reaction R02103 or R02107.

Thiamine salvage pathway, HMP/HET => TMP (module M00899, partly present):
1. 5-(2-Hydroxyethyl)-4-methylthiazole <=> 4-Methyl-5-(2-phosphooxyethyl)thiazole. Reaction R04448.
2. New starting compound: 4-Amino-5-hydroxymethyl-2-methylpyrimidine <=> 4-Amino-2-methyl-5-(phosphooxymethyl)pyrimidine. ATP + 4-Amino-5-hydroxymethyl-2-methylpyrimidine <=> ADP + 4-Amino-2-methyl-5-(phosphooxymethyl)pyrimidine (R03471, EC 2.7.1.49). Catalysed by hydroxymethylpyrimidine/phosphomethylpyrimidine kinase: KTO58_24480.
3. 4-Amino-2-methyl-5-(phosphooxymethyl)pyrimidine <=> 4-Amino-5-hydroxymethyl-2-methylpyrimidine diphosphate. Reaction R04509 (KTO58_24480), as in step 7 of module M00127.
4. 4-Amino-5-hydroxymethyl-2-methylpyrimidine diphosphate + 4-Methyl-5-(2-phosphooxyethyl)thiazole <=> Thiamin monophosphate. 4-Amino-5-hydroxymethyl-2-methylpyrimidine diphosphate + 4-Methyl-5-(2-phosphooxyethyl)thiazole <=> Diphosphate + Thiamin monophosphate (R03223, EC 2.5.1.3). Catalysed by thiamine-phosphate pyrophosphorylase: KTO58_24475.

Serine biosynthesis, glycerate-3P => serine (module M00020, partly present):
1. 3-Phospho-D-glycerate <=> 3-Phosphonooxypyruvate. 3-Phospho-D-glycerate + NAD+ <=> 3-Phosphonooxypyruvate + NADH + H+ (R01513, EC 1.1.1.95). Catalysed by D-3-phosphoglycerate dehydrogenase / 2-oxoglutarate reductase: serA (KTO58_09060), KTO58_21080.
2. 3-Phosphonooxypyruvate <=> O-Phospho-L-serine. O-Phospho-L-serine + 2-Oxoglutarate <=> 3-Phosphonooxypyruvate + L-Glutamate (R04173, EC 2.6.1.52). Catalysed by phosphoserine aminotransferase: serC (KTO58_21690).
3. O-Phospho-L-serine <=> L-Serine. Reaction R00582.

Polyamine biosynthesis, arginine => agmatine => putrescine => spermidine (module M00133, partly present):
1. L-Arginine <=> Agmatine. L-Arginine <=> Agmatine + CO2 (R00566, EC 4.1.1.19). Catalysed by arginine decarboxylase: KTO58_04215.
2. Agmatine <=> Putrescine. Agmatine + H2O <=> Putrescine + Urea (R01157, EC 3.5.3.11). Catalysed by agmatinase: KTO58_06425.
3. New starting compound: S-Adenosyl-L-methionine <=> S-Adenosylmethioninamine. Reaction R00178.
4. S-Adenosylmethioninamine + Putrescine <=> Spermidine. Reaction R01920.

Further reactions:
* 3-Oxopropanoate <=> 3-Hydroxypropanoate. 3-Hydroxypropanoate + NADP+ <=> 3-Oxopropanoate + NADPH + H+ (R09289, EC 1.1.1.-). Catalysed by 3-hydroxy acid dehydrogenase / malonic semialdehyde reductase: KTO58_00325.
* 3-Hydroxypropionyl-CoA <=> Propenoyl-CoA. 3-Hydroxypropionyl-CoA <=> Propenoyl-CoA + H2O (R03045, EC 4.2.1.17). Catalysed by enoyl-CoA hydratase: KTO58_03800.
* Catechol <=> 2-Hydroxymuconate semialdehyde. Catechol + Oxygen <=> 2-Hydroxymuconate semialdehyde (R00816, EC 1.13.11.2). Catalysed by catechol 2,3-dioxygenase: KTO58_14395.
* 4-Methylcatechol <=> 2-Hydroxy-5-methyl-cis,cis-muconic semialdehyde. 4-Methylcatechol + Oxygen <=> 2-Hydroxy-5-methyl-cis,cis-muconic semialdehyde (R05295, EC 1.13.11.2). Catalysed by catechol 2,3-dioxygenase: KTO58_14395.
* 3-Oxo-OPC8-CoA <=> OPC6-CoA. OPC6-CoA + Acetyl-CoA <=> CoA + 3-Oxo-OPC8-CoA (R07891, EC 2.3.1.16). Catalysed by acetyl-CoA acyltransferase: KTO58_13455, KTO58_28220.
* 3-Oxo-OPC6-CoA <=> OPC4-CoA. OPC4-CoA + Acetyl-CoA <=> CoA + 3-Oxo-OPC6-CoA (R07895, EC 2.3.1.16). Catalysed by acetyl-CoA acyltransferase: KTO58_13455, KTO58_28220.
* 3-Oxo-OPC4-CoA <=> (+)-7-Isojasmonic acid CoA. (+)-7-Isojasmonic acid CoA + Acetyl-CoA <=> CoA + 3-Oxo-OPC4-CoA (R07899, EC 2.3.1.16). Catalysed by acetyl-CoA acyltransferase: KTO58_13455, KTO58_28220.
* (2S)-Ethylmalonyl-CoA <=> (2R)-Ethylmalonyl-CoA (R09979, EC 5.1.99.1). Catalysed by methylmalonyl-CoA/ethylmalonyl-CoA epimerase: mce.
* 2-Oxoglutarate <=> L-Glutamate. L-Glutamate + NADP+ + H2O <=> 2-Oxoglutarate + Ammonia + NADPH + H+ (R00248, EC 1.4.1.13, 1.4.1.3). Catalysed by glutamate dehydrogenase (NAD(P)+): KTO58_19430; glutamate synthase (NADPH) large chain: gltB (KTO58_24030); glutamate synthase (NADPH) small chain: KTO58_24025.
* D-Erythrose 4-phosphate + Glycerone phosphate <=> Sedoheptulose 1,7-bisphosphate. Sedoheptulose 1,7-bisphosphate <=> Glycerone phosphate + D-Erythrose 4-phosphate (R01829, EC 4.1.2.13). Catalysed by fructose-bisphosphate aldolase, class II: fbaA; fructose-bisphosphate aldolase, class I: KTO58_15655.
* Uroporphyrinogen III <=> Precorrin 2. 2 S-Adenosyl-L-methionine + Uroporphyrinogen III <=> 2 S-Adenosyl-L-homocysteine + Precorrin 2 (R03194, EC 2.1.1.107). Catalysed by uroporphyrin-III C-methyltransferase: cobA (KTO58_01545).
